Fatty Acid Degradation in an organism or community that the file does not name
Subsystem of finalModels (diCenzo-GC/S_meliloti_pSymA_swapping), a genome-scale metabolic model of an organism or community that the file does not name. It holds 5 reactions and 14 genes.
The model file names no subsystems; reactions are grouped by the subsystem or pathway that their identifiers have in BiGG, VMH, KEGG or MetaCyc, so a group may be only a fragment of its pathway.

- 2 Acetyl-CoA ⇌ CoA + Acetoacetyl-CoA in the cytosol. Acetyl-CoA:acetyl-CoA C-acetyltransferase (EC 2.3.1.9), encoded by (Annotated_BL225C.CDS.8577 or Annotated_BL225C.CDS.7301 or Annotated_BL225C.CDS.7643) or (Annotated_BL225C.CDS.13441 or Annotated_BL225C.CDS.7301 or Annotated_BL225C.CDS.7643 or Annotated_BL225C.CDS.11809 or Annotated_BL225C.CDS.10169).
- NAD + (S)-3-Hydroxybutyryl-CoA ⇌ NADH + H+ + Acetoacetyl-CoA in the cytosol. (S)-3-Hydroxybutanoyl-CoA:NAD+ oxidoreductase (EC 1.1.1.211, 1.1.1.35), encoded by (Annotated_BL225C.CDS.9206 or Annotated_BL225C.CDS.7300) and Annotated_BL225C.CDS.7300.
- (S)-3-Hydroxybutyryl-CoA ⇌ H2O + Crotonyl-CoA in the cytosol. (S)-3-Hydroxybutanoyl-CoA hydro-lyase (EC 4.2.1.-, 4.2.1.17, 4.2.1.55), encoded by (Annotated_BL225C.CDS.13395 or Annotated_BL225C.CDS.8012 or Annotated_BL225C.CDS.9238 or Annotated_BL225C.CDS.7633) or (Annotated_BL225C.CDS.10955).
- FADH2 + Crotonyl-CoA → FAD + Butyryl-CoA in the cytosol. Butanoyl-CoA:oxygen 2-oxidoreductase (EC 1.3.3.6, 1.3.8.1, 1.3.99.-), encoded by Annotated_BL225C.CDS.12688.
- (S)-3-Hydroxybutyryl-CoA ⇌ (R)-3-Hydroxybutanoyl-CoA in the cytosol. (S)-3-Hydroxybutanoyl-CoA 3-epimerase (EC 5.1.2.3), encoded by Annotated_BL225C.CDS.7300.

Genes: Annotated_BL225C.CDS.8577, Annotated_BL225C.CDS.7301, Annotated_BL225C.CDS.7643, Annotated_BL225C.CDS.13441, Annotated_BL225C.CDS.11809, Annotated_BL225C.CDS.10169, Annotated_BL225C.CDS.12688, Annotated_BL225C.CDS.9206, Annotated_BL225C.CDS.7300, Annotated_BL225C.CDS.13395, Annotated_BL225C.CDS.8012, Annotated_BL225C.CDS.9238, Annotated_BL225C.CDS.7633, Annotated_BL225C.CDS.10955